mit1002_rast_omegga.mdl.all_sequential_gf_bio1 (wosnat/alteromonas_curation_feb2025): Ascorbate and aldarate metabolism
Organism: an organism or community that the file does not name
5 reactions.
The model file names no subsystems; reactions are grouped by the subsystem or pathway that their identifiers have in BiGG, VMH, KEGG or MetaCyc, so a group may be only a fragment of its pathway.

1. myo-Inositol:oxygen oxidoreductase (rxn00880_c0), EC 1.13.99.1
   O2 + L-Inositol => H2O + H+ + Glucuronate  (cytosol)

2. D-Glucuronolactone lactonohydrolase (rxn01081_c0), EC 3.1.1.19
   H+ + Glucuronate => Glucurone + H2O  (cytosol)

3. D-Glucuronolactone:NAD+ oxidoreductase (rxn02122_c0), EC 1.2.1.3
   2 H2O + NAD + Glucurone => D-Glucarate + NADH + 3 H+  (cytosol)

4. D-Glucarate hydro-lyase (rxn01989_c0), EC 4.2.1.40
   D-Glucarate => H2O + 5-Dehydro-4-deoxy-D-glucarate  (cytosol)

5. 5-Dehydro-4-deoxy-D-glucarate hydro-lyase (decarboxylating) (rxn01634_c0), EC 4.2.1.41
   5-Dehydro-4-deoxy-D-glucarate + H+ => 2,5-Dioxopentanoate + H2O + CO2  (cytosol)